A KEGG organism pathway
Organism: Nocardioides sp. L-11A (Prokaryotes > Bacteria > Actinomycetota > Nocardioides) (part 1 of 3)
Genes are placed on KEGG's reference pathway by orthology. The organism may not use every step.

## Reaction sequence 1
1. Pyruvate <=> (S)-2-Acetolactate. (S)-2-Acetolactate + CO2 <=> 2 Pyruvate (R00226, EC 2.2.1.6). Catalysed by acetolactate synthase I/II/III large subunit: QJ852_09060, QJ852_17845, QJ852_23035; acetolactate synthase I/III small subunit: ilvN (QJ852_09065).
2. (S)-2-Acetolactate <=> 3-Hydroxy-3-methyl-2-oxobutanoic acid (R05071, EC 1.1.1.86). Catalysed by ketol-acid reductoisomerase: ilvC (QJ852_09070).
3. 3-Hydroxy-3-methyl-2-oxobutanoic acid <=> (R)-2,3-Dihydroxy-3-methylbutanoate. (R)-2,3-Dihydroxy-3-methylbutanoate + NADP+ <=> 3-Hydroxy-3-methyl-2-oxobutanoic acid + NADPH + H+ (R04440, EC 1.1.1.86). Catalysed by ketol-acid reductoisomerase: ilvC.
  Alternative to steps 2-3: (S)-2-Acetolactate => (R)-2,3-Dihydroxy-3-methylbutanoate. (R)-2,3-Dihydroxy-3-methylbutanoate + NADP+ <=> (S)-2-Acetolactate + NADPH + H+ (R04439, EC 1.1.1.86). Catalysed by ketol-acid reductoisomerase: ilvC.
4. (R)-2,3-Dihydroxy-3-methylbutanoate <=> 3-Methyl-2-oxobutanoic acid. (R)-2,3-Dihydroxy-3-methylbutanoate <=> 3-Methyl-2-oxobutanoic acid + H2O (R04441, EC 4.2.1.9). Catalysed by dihydroxy-acid dehydratase: ilvD (QJ852_09020).
5. 3-Methyl-2-oxobutanoic acid <=> L-Valine. L-Valine + 2-Oxoglutarate <=> 3-Methyl-2-oxobutanoic acid + L-Glutamate (R01214, EC 2.6.1.42). Catalysed by branched-chain amino acid aminotransferase: QJ852_09230, QJ852_12840.
6. New starting compound: 2-Oxobutanoate <=> (S)-2-Aceto-2-hydroxybutanoate. Pyruvate + 2-Oxobutanoate <=> (S)-2-Aceto-2-hydroxybutanoate + CO2 (R08648, EC 2.2.1.6). Catalysed by acetolactate synthase I/II/III large subunit: QJ852_09060, QJ852_17845, QJ852_23035; acetolactate synthase I/III small subunit: ilvN.
7. (S)-2-Aceto-2-hydroxybutanoate <=> (R)-3-Hydroxy-3-methyl-2-oxopentanoate (R05069, EC 1.1.1.86). Catalysed by ketol-acid reductoisomerase: ilvC.
8. (R)-3-Hydroxy-3-methyl-2-oxopentanoate <=> (R)-2,3-Dihydroxy-3-methylpentanoate. (R)-2,3-Dihydroxy-3-methylpentanoate + NADP+ <=> (R)-3-Hydroxy-3-methyl-2-oxopentanoate + NADPH + H+ (R05068, EC 1.1.1.86). Catalysed by ketol-acid reductoisomerase: ilvC.
9. (R)-2,3-Dihydroxy-3-methylpentanoate <=> (S)-3-Methyl-2-oxopentanoic acid. (R)-2,3-Dihydroxy-3-methylpentanoate <=> (S)-3-Methyl-2-oxopentanoic acid + H2O (R05070, EC 4.2.1.9). Catalysed by dihydroxy-acid dehydratase: ilvD.
10. (S)-3-Methyl-2-oxopentanoic acid <=> L-Isoleucine. L-Isoleucine + 2-Oxoglutarate <=> (S)-3-Methyl-2-oxopentanoic acid + L-Glutamate (R02199, EC 2.6.1.42). Catalysed by branched-chain amino acid aminotransferase: QJ852_09230, QJ852_12840.

## Reaction sequence 2
1. 5-Phospho-alpha-D-ribose 1-diphosphate <=> 1-(5-Phospho-D-ribosyl)-ATP. 1-(5-Phospho-D-ribosyl)-ATP + Diphosphate <=> ATP + 5-Phospho-alpha-D-ribose 1-diphosphate (R01071, EC 2.4.2.17). Catalysed by ATP phosphoribosyltransferase: hisG (QJ852_14995).
2. 1-(5-Phospho-D-ribosyl)-ATP <=> Phosphoribosyl-AMP. 1-(5-Phospho-D-ribosyl)-ATP + H2O <=> Phosphoribosyl-AMP + Diphosphate (R04035, EC 3.6.1.31). Catalysed by phosphoribosyl-ATP pyrophosphohydrolase: QJ852_15000.
3. Phosphoribosyl-AMP <=> 5-(5-Phospho-D-ribosylaminoformimino)-1-(5-phosphoribosyl)-imidazole-4-carboxamide. Phosphoribosyl-AMP + H2O <=> 5-(5-Phospho-D-ribosylaminoformimino)-1-(5-phosphoribosyl)-imidazole-4-carboxamide (R04037, EC 3.5.4.19). Catalysed by phosphoribosyl-AMP cyclohydrolase: hisI (QJ852_15870).
4. 5-(5-Phospho-D-ribosylaminoformimino)-1-(5-phosphoribosyl)-imidazole-4-carboxamide <=> N-(5'-Phospho-D-1'-ribulosylformimino)-5-amino-1-(5''-phospho-D-ribosyl)-4-imidazolecarboxamide (R04640, EC 5.3.1.16). Catalysed by phosphoribosyl isomerase A: priA (QJ852_15915).
5. N-(5'-Phospho-D-1'-ribulosylformimino)-5-amino-1-(5''-phospho-D-ribosyl)-4-imidazolecarboxamide <=> D-erythro-1-(Imidazol-4-yl)glycerol 3-phosphate. N-(5'-Phospho-D-1'-ribulosylformimino)-5-amino-1-(5''-phospho-D-ribosyl)-4-imidazolecarboxamide + L-Glutamine <=> D-erythro-1-(Imidazol-4-yl)glycerol 3-phosphate + 1-(5'-Phosphoribosyl)-5-amino-4-imidazolecarboxamide + L-Glutamate (R04558, EC 4.3.2.10). Catalysed by imidazole glycerol-phosphate synthase subunit HisF: hisF (QJ852_15910); imidazole glycerol-phosphate synthase subunit HisH: hisH (QJ852_15920).
6. D-erythro-1-(Imidazol-4-yl)glycerol 3-phosphate <=> 3-(Imidazol-4-yl)-2-oxopropyl phosphate. D-erythro-1-(Imidazol-4-yl)glycerol 3-phosphate <=> 3-(Imidazol-4-yl)-2-oxopropyl phosphate + H2O (R03457, EC 4.2.1.19). Catalysed by imidazoleglycerol-phosphate dehydratase: hisB (QJ852_15925).
7. 3-(Imidazol-4-yl)-2-oxopropyl phosphate <=> L-Histidinol phosphate. L-Histidinol phosphate + 2-Oxoglutarate <=> 3-(Imidazol-4-yl)-2-oxopropyl phosphate + L-Glutamate (R03243, EC 2.6.1.9). Catalysed by histidinol-phosphate aminotransferase: cobC (QJ852_11555), QJ852_15930.
8. L-Histidinol phosphate <=> L-Histidinol. L-Histidinol phosphate + H2O <=> L-Histidinol + Orthophosphate (R03013, EC 3.1.3.15). Catalysed by histidinol-phosphatase: QJ852_17425.
9. L-Histidinol <=> L-Histidinal. L-Histidinol + NAD+ <=> L-Histidinal + NADH + H+ (R03012, EC 1.1.1.23). Catalysed by histidinol dehydrogenase: hisD (QJ852_15935).
10. L-Histidinal <=> L-Histidine. L-Histidinal + H2O + NAD+ <=> L-Histidine + NADH + H+ (R01163, EC 1.1.1.23). Catalysed by histidinol dehydrogenase: hisD.

## Reaction sequence 3
1. L-Glutamyl-tRNA(Glu) <=> (S)-4-Amino-5-oxopentanoate. L-Glutamyl-tRNA(Glu) + NADPH + H+ <=> (S)-4-Amino-5-oxopentanoate + tRNA(Glu) + NADP+ (R04109, EC 1.2.1.70). Catalysed by glutamyl-tRNA reductase: QJ852_23840.
2. (S)-4-Amino-5-oxopentanoate <=> 5-Aminolevulinate. 5-Aminolevulinate <=> (S)-4-Amino-5-oxopentanoate (R02272, EC 5.4.3.8). Catalysed by glutamate-1-semialdehyde 2,1-aminomutase: QJ852_11195, QJ852_16795, hemL (QJ852_23790).
3. 5-Aminolevulinate <=> Porphobilinogen. 2 5-Aminolevulinate <=> Porphobilinogen + 2 H2O (R00036, EC 4.2.1.24). Catalysed by porphobilinogen synthase: hemB (QJ852_23815).
4. Porphobilinogen <=> Hydroxymethylbilane. 4 Porphobilinogen + H2O <=> Hydroxymethylbilane + 4 Ammonia (R00084, EC 2.5.1.61). Catalysed by hydroxymethylbilane synthase: hemC (QJ852_23835).
5. Hydroxymethylbilane <=> Uroporphyrinogen III. Hydroxymethylbilane <=> Uroporphyrinogen III + H2O (R03165, EC 4.2.1.75). Catalysed by uroporphyrinogen-III synthase: QJ852_01475; uroporphyrinogen III methyltransferase / synthase: QJ852_23830.
6. Uroporphyrinogen III <=> Precorrin 2. 2 S-Adenosyl-L-methionine + Uroporphyrinogen III <=> 2 S-Adenosyl-L-homocysteine + Precorrin 2 (R03194, EC 2.1.1.107). Catalysed by uroporphyrin-III C-methyltransferase / precorrin-2 dehydrogenase / sirohydrochlorin ferrochelatase: cobA (QJ852_13720); uroporphyrinogen III methyltransferase / synthase: QJ852_23830.
7. Precorrin 2 <=> Sirohydrochlorin. Precorrin 2 + NAD+ <=> Sirohydrochlorin + NADH + H+ (R03947, EC 1.3.1.76). Catalysed by uroporphyrin-III C-methyltransferase / precorrin-2 dehydrogenase / sirohydrochlorin ferrochelatase: cobA.
8. Sirohydrochlorin <=> Siroheme. Siroheme + 2 H+ <=> Fe2+ + Sirohydrochlorin (R02864, EC 4.99.1.4). Catalysed by uroporphyrin-III C-methyltransferase / precorrin-2 dehydrogenase / sirohydrochlorin ferrochelatase: cobA.

## Reaction sequence 4
1. L-Aspartate <=> 4-Phospho-L-aspartate. ATP + L-Aspartate <=> ADP + 4-Phospho-L-aspartate (R00480, EC 2.7.2.4). Catalysed by aspartate kinase: QJ852_24365.
2. 4-Phospho-L-aspartate <=> L-Aspartate 4-semialdehyde. L-Aspartate 4-semialdehyde + Orthophosphate + NADP+ <=> 4-Phospho-L-aspartate + NADPH + H+ (R02291, EC 1.2.1.11). Catalysed by aspartate-semialdehyde dehydrogenase: QJ852_24360.
3. L-Aspartate 4-semialdehyde <=> L-Homoserine. L-Homoserine + NAD+ <=> L-Aspartate 4-semialdehyde + NADH + H+ (R01773, EC 1.1.1.3). Catalysed by homoserine dehydrogenase: QJ852_17195. Alternatively: L-Homoserine + NADP+ <=> L-Aspartate 4-semialdehyde + NADPH + H+ (R01775, EC 1.1.1.3). Catalysed by homoserine dehydrogenase: QJ852_17195.
4. L-Homoserine <=> O-Phospho-L-homoserine. ATP + L-Homoserine <=> ADP + O-Phospho-L-homoserine (R01771, EC 2.7.1.39). Catalysed by homoserine kinase: thrB (QJ852_17185).
5. O-Phospho-L-homoserine <=> L-Threonine. O-Phospho-L-homoserine + H2O <=> L-Threonine + Orthophosphate (R01466, EC 4.2.3.1). Catalysed by threonine synthase: QJ852_01740, thrC (QJ852_07500), QJ852_12735, thrC (QJ852_17190).

## Reaction sequence 5
1. 3-Methyl-2-oxobutanoic acid + Acetyl-CoA <=> alpha-Isopropylmalate. alpha-Isopropylmalate + CoA <=> Acetyl-CoA + 3-Methyl-2-oxobutanoic acid + H2O (R01213, EC 2.3.3.13). Catalysed by 2-isopropylmalate synthase: cimA (QJ852_09250), leuA (QJ852_11035), QJ852_19535.
2. alpha-Isopropylmalate <=> (2R,3S)-3-Isopropylmalate. alpha-Isopropylmalate <=> 2-Isopropylmaleate + H2O (R03968, EC 4.2.1.33). Catalysed by 3-isopropylmalate/(R)-2-methylmalate dehydratase large subunit: leuC (QJ852_09430); 3-isopropylmalate/(R)-2-methylmalate dehydratase small subunit: leuD (QJ852_09435). Then: (2R,3S)-3-Isopropylmalate <=> 2-Isopropylmaleate + H2O (R04001, EC 4.2.1.33). Catalysed by 3-isopropylmalate/(R)-2-methylmalate dehydratase large subunit: leuC; 3-isopropylmalate/(R)-2-methylmalate dehydratase small subunit: leuD.
3. (2R,3S)-3-Isopropylmalate => 4-Methyl-2-oxopentanoate. (2R,3S)-3-Isopropylmalate + NAD+ <=> (2S)-2-Isopropyl-3-oxosuccinate + NADH + H+ (R04426, EC 1.1.1.85). Catalysed by 3-isopropylmalate dehydrogenase: QJ852_00480, QJ852_09225. Then: 4-Methyl-2-oxopentanoate + CO2 <=> (2S)-2-Isopropyl-3-oxosuccinate (R01652). Non-enzymatic.

## Reaction sequence 6
1. D-Glucose 1-phosphate <=> dTDP-glucose. dTTP + D-Glucose 1-phosphate <=> Diphosphate + dTDP-glucose (R02328, EC 2.7.7.24). Catalysed by glucose-1-phosphate thymidylyltransferase: rfbA (QJ852_24130).
2. dTDP-glucose <=> dTDP-4-oxo-6-deoxy-D-glucose. dTDP-glucose <=> dTDP-4-oxo-6-deoxy-D-glucose + H2O (R06513, EC 4.2.1.46). Catalysed by dTDP-glucose 4,6-dehydratase: rfbB (QJ852_24135).
3. dTDP-4-oxo-6-deoxy-D-glucose <=> dTDP-4-dehydro-beta-L-rhamnose (R06514, EC 5.1.3.13). Catalysed by dTDP-4-dehydrorhamnose 3,5-epimerase: rfbC (QJ852_23800); dTDP-4-dehydrorhamnose 3,5-epimerase/reductase: QJ852_24140.
4. dTDP-4-dehydro-beta-L-rhamnose <=> dTDP-L-rhamnose. dTDP-L-rhamnose + NADP+ <=> dTDP-4-dehydro-beta-L-rhamnose + NADPH + H+ (R02777, EC 1.1.1.133). Catalysed by dTDP-4-dehydrorhamnose 3,5-epimerase/reductase: QJ852_24140.

## Reaction sequence 7 (genes listed for only part of it)
1. L-Glutamate <=> L-Glutamyl-tRNA(Glu). tRNA(Glu) + L-Glutamate + ATP <=> L-Glutamyl-tRNA(Glu) + Diphosphate + AMP (R05578, EC 6.1.1.17). Catalysed by glutamyl-tRNA synthetase: gltX (QJ852_09380).
2. L-Glutamyl-tRNA(Glu) <=> (S)-4-Amino-5-oxopentanoate. Reaction R04109 (QJ852_23840), as in step 1 of reaction sequence 3.
3. (S)-4-Amino-5-oxopentanoate <=> 5-Aminolevulinate. Reaction R02272 (QJ852_11195, QJ852_16795, hemL), as in step 2 of reaction sequence 3.
4. 5-Aminolevulinate <=> Porphobilinogen. Reaction R00036 (hemB), as in step 3 of reaction sequence 3.
5. Porphobilinogen <=> Hydroxymethylbilane. Reaction R00084 (hemC), as in step 4 of reaction sequence 3.
6. Hydroxymethylbilane <=> Uroporphyrinogen III. Reaction R03165 (QJ852_01475, QJ852_23830), as in step 5 of reaction sequence 3.
7. Uroporphyrinogen III <=> Coproporphyrinogen III. Uroporphyrinogen III <=> Coproporphyrinogen III + 4 CO2 (R03197, EC 4.1.1.37). Catalysed by uroporphyrinogen decarboxylase: hemE (QJ852_06100).
8. Coproporphyrinogen III <=> Protoporphyrinogen IX. Reaction R03220 or R06895. No gene is listed for this step.
9. Protoporphyrinogen IX <=> Protoporphyrin. Protoporphyrinogen IX + 3 Oxygen <=> Protoporphyrin + 3 Hydrogen peroxide (R03222, EC 1.3.3.4). Catalysed by protoporphyrinogen/coproporphyrinogen III oxidase: QJ852_07360.
10. Protoporphyrin <=> Heme. Protoporphyrin + Fe2+ <=> Heme + 2 H+ (R00310, EC 4.98.1.1). Catalysed by protoporphyrin/coproporphyrin ferrochelatase: QJ852_15530.

## Reaction sequence 8 (genes listed for only part of it)
1. GTP <=> 2,5-Diamino-6-(5-phospho-D-ribosylamino)pyrimidin-4(3H)-one. GTP + 4 H2O <=> Formate + 2,5-Diamino-6-(5-phospho-D-ribosylamino)pyrimidin-4(3H)-one + 2 Orthophosphate (R00425, EC 3.5.4.25). Catalysed by GTP cyclohydrolase II: ribA (QJ852_25515); 3,4-dihydroxy 2-butanone 4-phosphate synthase / GTP cyclohydrolase II: QJ852_15010.
2. 2,5-Diamino-6-(5-phospho-D-ribosylamino)pyrimidin-4(3H)-one <=> 5-Amino-6-(5'-phosphoribosylamino)uracil. 2,5-Diamino-6-(5-phospho-D-ribosylamino)pyrimidin-4(3H)-one + H2O <=> 5-Amino-6-(5'-phosphoribosylamino)uracil + Ammonia (R03459, EC 3.5.4.26). Catalysed by diaminohydroxyphosphoribosylaminopyrimidine deaminase / 5-amino-6-(5-phosphoribosylamino)uracil reductase: ribD (QJ852_15020).
3. 5-Amino-6-(5'-phosphoribosylamino)uracil <=> 5-Amino-6-(5'-phospho-D-ribitylamino)uracil. 5-Amino-6-(5'-phospho-D-ribitylamino)uracil + NADP+ <=> 5-Amino-6-(5'-phosphoribosylamino)uracil + NADPH + H+ (R03458, EC 1.1.1.193). Catalysed by diaminohydroxyphosphoribosylaminopyrimidine deaminase / 5-amino-6-(5-phosphoribosylamino)uracil reductase: ribD.
4. 5-Amino-6-(5'-phospho-D-ribitylamino)uracil <=> 5-Amino-6-(1-D-ribitylamino)uracil. Reaction R07280. No gene is listed for this step.
5. New starting compound: D-Ribulose 5-phosphate <=> L-3,4-Dihydroxybutan-2-one 4-phosphate. D-Ribulose 5-phosphate <=> L-3,4-Dihydroxybutan-2-one 4-phosphate + Formate (R07281, EC 4.1.99.12). Catalysed by 3,4-dihydroxy 2-butanone 4-phosphate synthase / GTP cyclohydrolase II: QJ852_15010.
6. 5-Amino-6-(1-D-ribitylamino)uracil + L-3,4-Dihydroxybutan-2-one 4-phosphate <=> 6,7-Dimethyl-8-(D-ribityl)lumazine. 5-Amino-6-(1-D-ribitylamino)uracil + L-3,4-Dihydroxybutan-2-one 4-phosphate <=> 6,7-Dimethyl-8-(D-ribityl)lumazine + 2 H2O + Orthophosphate (R04457, EC 2.5.1.78). Catalysed by 6,7-dimethyl-8-ribityllumazine synthase: QJ852_08560, ribH (QJ852_15005).
7. 6,7-Dimethyl-8-(D-ribityl)lumazine <=> Riboflavin. 2 6,7-Dimethyl-8-(D-ribityl)lumazine <=> Riboflavin + 5-Amino-6-(1-D-ribitylamino)uracil (R00066, EC 2.5.1.9). Catalysed by riboflavin synthase: QJ852_15015.
8. Riboflavin <=> FMN. ATP + Riboflavin <=> ADP + FMN (R00549, EC 2.7.1.26). Catalysed by riboflavin kinase / FMN adenylyltransferase: QJ852_16620.
9. FMN <=> FAD. ATP + FMN <=> Diphosphate + FAD (R00161, EC 2.7.7.2). Catalysed by riboflavin kinase / FMN adenylyltransferase: QJ852_16620.

## Reaction sequence 9 (genes listed for only part of it)
1. Chorismate <=> Isochorismate (R01717, EC 5.4.4.2). Catalysed by isochorismate synthase: QJ852_06270.
2. Isochorismate <=> 2-Succinyl-5-enolpyruvyl-6-hydroxy-3-cyclohexene-1-carboxylate. Isochorismate + 2-Oxoglutarate <=> 2-Succinyl-5-enolpyruvyl-6-hydroxy-3-cyclohexene-1-carboxylate + CO2 (R08165, EC 2.2.1.9). Catalysed by 2-succinyl-5-enolpyruvyl-6-hydroxy-3-cyclohexene-1-carboxylate synthase: menD (QJ852_23735).
3. 2-Succinyl-5-enolpyruvyl-6-hydroxy-3-cyclohexene-1-carboxylate <=> (1R,6R)-6-Hydroxy-2-succinylcyclohexa-2,4-diene-1-carboxylate. 2-Succinyl-5-enolpyruvyl-6-hydroxy-3-cyclohexene-1-carboxylate <=> (1R,6R)-6-Hydroxy-2-succinylcyclohexa-2,4-diene-1-carboxylate + Pyruvate (R08166, EC 4.2.99.20). Catalysed by 2-succinyl-6-hydroxy-2,4-cyclohexadiene-1-carboxylate synthase: QJ852_13835.
4. (1R,6R)-6-Hydroxy-2-succinylcyclohexa-2,4-diene-1-carboxylate <=> 2-Succinylbenzoate. 2-Succinylbenzoate + H2O <=> (1R,6R)-6-Hydroxy-2-succinylcyclohexa-2,4-diene-1-carboxylate (R04031, EC 4.2.1.113). Catalysed by o-succinylbenzoate synthase: QJ852_23740.
5. 2-Succinylbenzoate <=> 2-Succinylbenzoyl-CoA. ATP + 2-Succinylbenzoate + CoA <=> AMP + Diphosphate + 2-Succinylbenzoyl-CoA (R04030, EC 6.2.1.26). Catalysed by o-succinylbenzoate---CoA ligase: QJ852_23745.
6. 2-Succinylbenzoyl-CoA <=> 1,4-Dihydroxy-2-naphthoyl-CoA. 2-Succinylbenzoyl-CoA <=> 1,4-Dihydroxy-2-naphthoyl-CoA + H2O (R07263, EC 4.1.3.36). Catalysed by naphthoate synthase: QJ852_02205, QJ852_04950.
7. 1,4-Dihydroxy-2-naphthoyl-CoA <=> 1,4-Dihydroxy-2-naphthoate. Reaction R07262. No gene is listed for this step.
8. 1,4-Dihydroxy-2-naphthoate + all-trans-Polyprenyl diphosphate <=> Demethylmenaquinol. all-trans-Polyprenyl diphosphate + 1,4-Dihydroxy-2-naphthoate <=> Demethylmenaquinol + Diphosphate + CO2 (R10757, EC 2.5.1.74). Catalysed by 1,4-dihydroxy-2-naphthoate polyprenyltransferase: QJ852_23750.
9. Demethylmenaquinol <=> Menaquinol. Demethylmenaquinol + S-Adenosyl-L-methionine <=> Menaquinol + S-Adenosyl-L-homocysteine (R09736, EC 2.1.1.163). Catalysed by demethylmenaquinone methyltransferase / 2-methoxy-6-polyprenyl-1,4-benzoquinol methylase: QJ852_23710.

## Reaction sequence 10 (genes listed for only part of it)
1. D-Glyceraldehyde 3-phosphate + Pyruvate <=> 1-Deoxy-D-xylulose 5-phosphate. Pyruvate + D-Glyceraldehyde 3-phosphate <=> 1-Deoxy-D-xylulose 5-phosphate + CO2 (R05636, EC 2.2.1.7). Catalysed by 1-deoxy-D-xylulose-5-phosphate synthase: dxs (QJ852_15390).
2. 1-Deoxy-D-xylulose 5-phosphate <=> 2-C-Methyl-D-erythritol 4-phosphate. 2-C-Methyl-D-erythritol 4-phosphate + NADP+ <=> 1-Deoxy-D-xylulose 5-phosphate + NADPH + H+ (R05688, EC 1.1.1.267). Catalysed by 1-deoxy-D-xylulose-5-phosphate reductoisomerase: dxr (QJ852_16810).
3. 2-C-Methyl-D-erythritol 4-phosphate <=> 4-(Cytidine 5'-diphospho)-2-C-methyl-D-erythritol. 2-C-Methyl-D-erythritol 4-phosphate + CTP <=> 4-(Cytidine 5'-diphospho)-2-C-methyl-D-erythritol + Diphosphate (R05633, EC 2.7.7.60). Catalysed by 2-C-methyl-D-erythritol 4-phosphate cytidylyltransferase: QJ852_21585, QJ852_21605.
4. 4-(Cytidine 5'-diphospho)-2-C-methyl-D-erythritol <=> 2-Phospho-4-(cytidine 5'-diphospho)-2-C-methyl-D-erythritol. 4-(Cytidine 5'-diphospho)-2-C-methyl-D-erythritol + ATP <=> 2-Phospho-4-(cytidine 5'-diphospho)-2-C-methyl-D-erythritol + ADP (R05634, EC 2.7.1.148). Catalysed by 4-diphosphocytidyl-2-C-methyl-D-erythritol kinase: QJ852_05515.
5. 2-Phospho-4-(cytidine 5'-diphospho)-2-C-methyl-D-erythritol <=> 2-C-Methyl-D-erythritol 2,4-cyclodiphosphate. 2-Phospho-4-(cytidine 5'-diphospho)-2-C-methyl-D-erythritol <=> 2-C-Methyl-D-erythritol 2,4-cyclodiphosphate + CMP (R05637, EC 4.6.1.12). Catalysed by 2-C-methyl-D-erythritol 2,4-cyclodiphosphate synthase: ispF (QJ852_21575).
6. 2-C-Methyl-D-erythritol 2,4-cyclodiphosphate <=> 1-Hydroxy-2-methyl-2-butenyl 4-diphosphate. 2-C-Methyl-D-erythritol 2,4-cyclodiphosphate + 2 Reduced ferredoxin <=> 1-Hydroxy-2-methyl-2-butenyl 4-diphosphate + H2O + 2 Oxidized ferredoxin (R08689, EC 1.17.7.1). Catalysed by (E)-4-hydroxy-3-methylbut-2-enyl-diphosphate synthase: ispG (QJ852_16690). Alternatively: 1-Hydroxy-2-methyl-2-butenyl 4-diphosphate + H2O + Oxidized flavodoxin <=> 2-C-Methyl-D-erythritol 2,4-cyclodiphosphate + Reduced flavodoxin (R10859, EC 1.17.7.3). Catalysed by (E)-4-hydroxy-3-methylbut-2-enyl-diphosphate synthase: ispG.
7. 1-Hydroxy-2-methyl-2-butenyl 4-diphosphate <=> Isopentenyl diphosphate. 1-Hydroxy-2-methyl-2-butenyl 4-diphosphate + 2 Reduced ferredoxin + 2 H+ <=> Isopentenyl diphosphate + 2 Oxidized ferredoxin + H2O (R05884, EC 1.17.7.4). Catalysed by 4-hydroxy-3-methylbut-2-en-1-yl diphosphate reductase: QJ852_06330.
8. Isopentenyl diphosphate <=> Dimethylallyl diphosphate. Reaction R01123. No gene is listed for this step.

## Reaction sequence 11 (genes listed for only part of it)
1. L-Aspartate <=> 4-Phospho-L-aspartate. Reaction R00480 (QJ852_24365), as in step 1 of reaction sequence 4.
2. 4-Phospho-L-aspartate <=> L-Aspartate 4-semialdehyde. Reaction R02291 (QJ852_24360), as in step 2 of reaction sequence 4.
3. L-Aspartate 4-semialdehyde <=> (2S,4S)-4-Hydroxy-2,3,4,5-tetrahydrodipicolinate. L-Aspartate 4-semialdehyde + Pyruvate <=> (2S,4S)-4-Hydroxy-2,3,4,5-tetrahydrodipicolinate + H2O (R10147, EC 4.3.3.7). Catalysed by 4-hydroxy-tetrahydrodipicolinate synthase: dapA (QJ852_12480), QJ852_26445.
4. (2S,4S)-4-Hydroxy-2,3,4,5-tetrahydrodipicolinate <=> 2,3,4,5-Tetrahydrodipicolinate. 2,3,4,5-Tetrahydrodipicolinate + NAD+ + H2O <=> (2S,4S)-4-Hydroxy-2,3,4,5-tetrahydrodipicolinate + NADH + H+ (R04198, EC 1.17.1.8). Catalysed by 4-hydroxy-tetrahydrodipicolinate reductase: dapB (QJ852_16545). Alternatively: 2,3,4,5-Tetrahydrodipicolinate + NADP+ + H2O <=> (2S,4S)-4-Hydroxy-2,3,4,5-tetrahydrodipicolinate + NADPH + H+ (R04199, EC 1.17.1.8). Catalysed by 4-hydroxy-tetrahydrodipicolinate reductase: dapB.
5. 2,3,4,5-Tetrahydrodipicolinate <=> LL-2,6-Diaminoheptanedioate. Reaction R07613. No gene is listed for this step.
6. LL-2,6-Diaminoheptanedioate <=> meso-2,6-Diaminoheptanedioate (R02735, EC 5.1.1.7). Catalysed by diaminopimelate epimerase: dapF (QJ852_05680).
7. meso-2,6-Diaminoheptanedioate <=> L-Lysine. meso-2,6-Diaminoheptanedioate <=> L-Lysine + CO2 (R00451, EC 4.1.1.20). Catalysed by diaminopimelate decarboxylase: lysA (QJ852_17215).

## Reaction sequence 12 (genes listed for only part of it)
1. Phosphoenolpyruvate + D-Erythrose 4-phosphate <=> 2-Dehydro-3-deoxy-D-arabino-heptonate 7-phosphate. Phosphoenolpyruvate + D-Erythrose 4-phosphate + H2O <=> 2-Dehydro-3-deoxy-D-arabino-heptonate 7-phosphate + Orthophosphate (R01826, EC 2.5.1.54). Catalysed by 3-deoxy-7-phosphoheptulonate synthase: QJ852_16170.
2. 2-Dehydro-3-deoxy-D-arabino-heptonate 7-phosphate <=> 3-Dehydroquinate. 2-Dehydro-3-deoxy-D-arabino-heptonate 7-phosphate <=> 3-Dehydroquinate + Orthophosphate (R03083, EC 4.2.3.4). Catalysed by 3-dehydroquinate synthase: aroB (QJ852_13085).
3. 3-Dehydroquinate <=> 3-Dehydroshikimate. 3-Dehydroquinate <=> 3-Dehydroshikimate + H2O (R03084, EC 4.2.1.10). Catalysed by 3-dehydroquinate dehydratase II: QJ852_13090.
4. 3-Dehydroshikimate <=> Shikimate. Reaction R02413. No gene is listed for this step.
5. Shikimate <=> Shikimate 3-phosphate. ATP + Shikimate <=> ADP + Shikimate 3-phosphate (R02412, EC 2.7.1.71). Catalysed by shikimate kinase: QJ852_13080.
6. Shikimate 3-phosphate <=> 5-O-(1-Carboxyvinyl)-3-phosphoshikimate. Phosphoenolpyruvate + Shikimate 3-phosphate <=> Orthophosphate + 5-O-(1-Carboxyvinyl)-3-phosphoshikimate (R03460, EC 2.5.1.19). Catalysed by 3-phosphoshikimate 1-carboxyvinyltransferase: aroA (QJ852_17410).
7. 5-O-(1-Carboxyvinyl)-3-phosphoshikimate <=> Chorismate. 5-O-(1-Carboxyvinyl)-3-phosphoshikimate <=> Chorismate + Orthophosphate (R01714, EC 4.2.3.5). Catalysed by chorismate synthase: aroC (QJ852_13075).

## Reaction sequence 13
1. Chorismate <=> Anthranilate. Chorismate + Ammonia <=> Anthranilate + Pyruvate + H2O (R00985, EC 4.1.3.27). Catalysed by anthranilate synthase component II: QJ852_01240. Alternatively: Chorismate + L-Glutamine <=> Anthranilate + Pyruvate + L-Glutamate (R00986, EC 4.1.3.27). Catalysed by anthranilate synthase component II: QJ852_01240.
2. Anthranilate <=> N-(5-Phospho-D-ribosyl)anthranilate. N-(5-Phospho-D-ribosyl)anthranilate + Diphosphate <=> Anthranilate + 5-Phospho-alpha-D-ribose 1-diphosphate (R01073, EC 2.4.2.18). Catalysed by anthranilate phosphoribosyltransferase: trpD (QJ852_16360).
3. N-(5-Phospho-D-ribosyl)anthranilate <=> 1-(2-Carboxyphenylamino)-1-deoxy-D-ribulose 5-phosphate (R03509, EC 5.3.1.24). Catalysed by phosphoribosyl isomerase A: priA.
4. 1-(2-Carboxyphenylamino)-1-deoxy-D-ribulose 5-phosphate <=> Indoleglycerol phosphate. 1-(2-Carboxyphenylamino)-1-deoxy-D-ribulose 5-phosphate <=> Indoleglycerol phosphate + CO2 + H2O (R03508, EC 4.1.1.48). Catalysed by indole-3-glycerol phosphate synthase: trpC (QJ852_15845).
5. Indoleglycerol phosphate <=> L-Tryptophan. L-Serine + Indoleglycerol phosphate <=> L-Tryptophan + D-Glyceraldehyde 3-phosphate + H2O (R02722, EC 4.2.1.20). Catalysed by tryptophan synthase alpha chain: trpA (QJ852_15835); tryptophan synthase beta chain: trpB (QJ852_15840); tryptophan synthase beta chain: QJ852_21325.

## Reaction sequence 14 (genes listed for only part of it)
1. Acetyl-CoA + Oxaloacetate <=> Citrate. Citrate + CoA <=> Acetyl-CoA + H2O + Oxaloacetate (R00351, EC 2.3.3.1). Catalysed by citrate synthase: QJ852_20845, QJ852_22635.
2. Citrate <=> cis-Aconitate. Citrate <=> cis-Aconitate + H2O (R01325, EC 4.2.1.3). Catalysed by aconitate hydratase A / 2-methylisocitrate dehydratase: QJ852_15425.
3. cis-Aconitate <=> Isocitrate. Isocitrate <=> cis-Aconitate + H2O (R01900, EC 4.2.1.3). Catalysed by aconitate hydratase A / 2-methylisocitrate dehydratase: QJ852_15425.
4. Isocitrate <=> Glyoxylate. Reaction R00479. No gene is listed for this step.
5. Acetyl-CoA + Glyoxylate <=> (S)-Malate. (S)-Malate + CoA <=> Acetyl-CoA + H2O + Glyoxylate (R00472, EC 2.3.3.9). Catalysed by malate synthase: QJ852_23095.
6. (S)-Malate <=> Oxaloacetate. (S)-Malate + NAD+ <=> Oxaloacetate + NADH + H+ (R00342, EC 1.1.1.37). Catalysed by malate dehydrogenase: QJ852_20375.

## Reaction sequence 15 (genes listed for only part of it)
1. Ammonia <=> L-Glutamine. ATP + L-Glutamate + Ammonia <=> ADP + Orthophosphate + L-Glutamine (R00253, EC 6.3.1.2). Catalysed by glutamine synthetase: QJ852_11920, glnA (QJ852_12400), QJ852_17975, QJ852_26465, QJ852_26470.
2. L-Glutamine <=> Carbamoyl phosphate. 2 ATP + L-Glutamine + HCO3- + H2O <=> 2 ADP + Orthophosphate + L-Glutamate + Carbamoyl phosphate (R00575, EC 6.3.5.5). Catalysed by carbamoyl-phosphate synthase large subunit: carB (QJ852_14650); carbamoyl-phosphate synthase small subunit: carA (QJ852_14655).
3. Carbamoyl phosphate <=> L-Citrulline. Carbamoyl phosphate + L-Ornithine <=> Orthophosphate + L-Citrulline (R01398, EC 2.1.3.3). Catalysed by ornithine carbamoyltransferase: argF (QJ852_14885), argF (QJ852_18300).
4. L-Citrulline <=> N-(L-Arginino)succinate. ATP + L-Citrulline + L-Aspartate <=> AMP + Diphosphate + N-(L-Arginino)succinate (R01954, EC 6.3.4.5). Catalysed by argininosuccinate synthase: argG (QJ852_14875).
5. N-(L-Arginino)succinate <=> L-Arginine. N-(L-Arginino)succinate <=> Fumarate + L-Arginine (R01086, EC 4.3.2.1). Catalysed by argininosuccinate lyase: argH (QJ852_14865).
6. L-Arginine <=> CO2 + Ammonia. Reaction R13308. No gene is listed for this step.

The pathway described above: Biosynthesis of secondary metabolites - Nocardioides sp. L-11A
KEGG pathway nocd01110
Class: Pathway map
